One subsystem of 378_genome (pavan-kumar-s/community_modelling), a genome-scale metabolic model of an organism or community that the file does not name: 3 reactions and 1 gene.

- H+ + NADH + Maleylacetate -> NAD + 3-Oxoadipate in the cytosol. 3-oxoadipate:NAD+ oxidoreductase (EC 1.3.1.32), encoded by NODE_1_2214912_2216345.
- H+ + NADPH + Maleylacetate -> NADP + 3-Oxoadipate in the cytosol. 3-oxoadipate:NADP+ oxidoreductase (EC 1.3.1.32), encoded by NODE_1_2214912_2216345.
- H+ + NADH + 5-Methylmaleylacetate -> NAD + 2-Methyl-3-oxoadipate in the cytosol. maleylacetate reductase (EC 1.3.1.32), encoded by NODE_1_2214912_2216345.

Subsystem: gamma-hexachlorocyclohexane degradation